1316410.3 (emmamglass/PATHGENN): Exchange and demand reactions
Organism: Streptococcus sp. HSISS1
49 reactions.

Boundary reactions, extracellular, both ways: Mn2+; Inosine; Cl-; Nicotinamide; Phosphate; L-Histidine; K+; Co2+; Fe2+; Trithionate; L-Glutamate; L-Phenylalanine; Ca2+; BIOT; Na+; Thiamin; L-Valine; L-Methionine; Mg; Thyminose; PAN; L-Leucine; Deoxyuridine; Nitrate; L-Proline; Sulfate; Pyridoxol; L-Tyrosine; Folate; Riboflavin; L-Tryptophan; H2O; H+; Nitrite; Menaquinol 8; D-mannose-6-phosphate; L-Alanine; L-Arginine; L-Asparagine; L-Aspartate; L-Cysteine; L-Glutamine; Glycine; L-Isoleucine; L-Lysine; L-Serine; L-Threonine; D-Glucose.
Boundary reactions, cytosol, leaves the system: Biomass.